# Cardiolipin Biosynthesis CL(11:0/a-13:0/19:0/a-25:0) (PW261991)

Organism: Mus musculus
Category: Metabolic
Propagated by homology from PW187491

## Reactions among these elements
1. Dihydroxyacetone phosphate + NADH => Glycerol 3-phosphate + NAD; enzyme: Glycerol-3-phosphate dehydrogenase [NAD(+)], cytoplasmic (Gpd1)

## Proteins
Glycerol-3-phosphate dehydrogenase [NAD(+)], cytoplasmic (Gpd1, P13707); Glycerol-3-phosphate dehydrogenase [NAD(+)], cytoplasmic (Gpd1, Q5DTS5); 1-Acyl-sn-glycerol-3-phosphate acyltransferase epsilon (Agpat5, Q9D1E8); 1-acyl-sn-glycerol-3-phosphate acyltransferase epsilon (Agpat5, Q8CGN6); Phosphatidate cytidylyltransferase 2 (Cds2, Q99L43); Phosphatidate cytidylyltransferase 2 (Cds2, Q6NSU1); CDP-diacylglycerol--glycerol-3-phosphate 3-phosphatidyltransferase, mitochondrial (Pgs1, Q8BHF7); CDP-diacylglycerol--glycerol-3-phosphate 3-phosphatidyltransferase, mitochondrial (Pgs1, Q8R4R7); Phosphatidylglycerophosphatase and protein-tyrosine phosphatase 1 (Ptpmt1, Q66GT5); Phosphatidylglycerophosphatase and protein-tyrosine phosphatase 1 (Ptpmt1, Q9D622); Glycerol-3-phosphate acyltransferase

## Genes in the diagram
Gpam

## Metabolites
Anteisotridecanoyl-CoA; Coenzyme A; Cytidine monophosphate; Cytidine triphosphate; Dihydroxyacetone phosphate; Glycerol 3-phosphate; Hydrogen Ion; NAD; NADH; PG(16:0/16:0); Phosphate; Pyrophosphate; Undecanoyl-CoA; Water

## Description
Cardiolipin (CL) is an important component of the inner mitochondrial membrane where it constitutes about 20% of the total lipid composition. It is essential for the optimal function of numerous enzymes that are involved in mitochondrial energy metabolism (Wikipedia). Cardiolipin biosynthesis occurs mainly in the mitochondria, but there also exists an alternative synthesis route for CDP-diacylglycerol that takes place in the endoplasmic reticulum. This second route may supplement this pathway. All membrane-localized enzymes are coloured dark green in the image. First, dihydroxyacetone phosphate (or glycerone phosphate) from glycolysis is used by the cytosolic enzyme glycerol-3-phosphate dehydrogenase [NAD(+)] to synthesize sn-glycerol 3-phosphate. Second, the mitochondrial outer membrane enzyme glycerol-3-phosphate acyltransferase esterifies an acyl-group to the sn-1 position of sn-glycerol 3-phosphate to form 1-acyl-sn-glycerol 3-phosphate (lysophosphatidic acid or LPA). Third, the enzyme 1-acyl-sn-glycerol-3-phosphate acyltransferase converts LPA into phosphatidic acid (PA or 1,2-diacyl-sn-glycerol 3-phosphate) by esterifying an acyl-group to the sn-2 position of the glycerol backbone. PA is then transferred to the inner mitochondrial membrane to continue cardiolipin synthesis. Fourth, magnesium-dependent phosphatidate cytidylyltransferase catalyzes the conversion of PA into CDP-diacylglycerol. Fifth, CDP-diacylglycerol--glycerol-3-phosphate 3-phosphatidyltransferase synthesizes phosphatidylglycerophosphate (PGP). Sixth, phosphatidylglycerophosphatase and protein-tyrosine phosphatase dephosphorylates PGP to form phosphatidylglycerol (PG). Last, cardiolipin synthase catalyzes the synthesis of cardiolipin by transferring a phosphatidyl group from a second CDP-diacylglycerol to PG. It requires a divalent metal cation cofactor.